One subsystem of eciCG875 (xueliang20/MPECMM), a genome-scale metabolic model of Corynebacterium glutamicum ATCC 13032: 21 reactions and 83 genes.
The model file names no subsystems; reactions are grouped by the subsystem or pathway that their identifiers have in BiGG, VMH, KEGG or MetaCyc, so a group may be only a fragment of its pathway.

1. Alanyl-tRNA synthetase, EC 6.1.1.7
   ATP + tRNA(Ala) + L-Alanine → AMP + L-Alanyl-tRNA(Ala) + Diphosphate  (cytosol)
   Genes: cg1838 and (cgtRNA_3529 or cgtRNA_3530 or cgtRNA_3532 or cgtRNA_3580) Closed in the default model.

2. Arginyl-tRNA synthetase, EC 6.1.1.19
   ATP + L-Arginine + tRNA(Arg) → AMP + Diphosphate + L-Arginyl-tRNA(Arg)  (cytosol)
   Genes: cg1333 and (cgtRNA_3536 or cgtRNA_3537 or cgtRNA_3549 or cgtRNA_3552 or cgtRNA_3575) Closed in the default model.

3. Aspartyl-tRNA synthetase, EC 6.1.1.12, 6.1.1.23
   ATP + L-Aspartate + tRNA(Asp) → AMP + Diphosphate + L-Aspartyl-tRNA(Asp)  (cytosol)
   Genes: (cg1841 or cg3208 or cg1420) and (cgtRNA_3582 or cgtRNA_3583) Closed in the default model.

4. Cysteinyl-tRNA synthetase, EC 6.1.1.15, 6.1.1.16
   ATP + L-Cysteine + tRNA(Cys) → AMP + Diphosphate + L-Cysteinyl-tRNA(Cys)  (cytosol)
   Genes: (cg2924 or cg0443) and cgtRNA_3564 Closed in the default model.

5. Glutaminyl-tRNA synthetase, EC 6.1.1.18
   ATP + L-Glutamine + tRNA(Gln) → AMP + Diphosphate + L-Glutaminyl-tRNA(Gln)  (cytosol)
   Genes: (cg1404 or cg1420 or cg1203) and (cgtRNA_3550 or cgtRNA_3553 or cgtRNA_3555) Closed in the default model.

6. glutamyl-tRNA synthetase, EC 6.1.1.17
   ATP + L-Glutamate + tRNA (Glu) → AMP + Diphosphate + L-Glutamyl-tRNA(Glu)  (cytosol)
   Genes: (cg0289 and cg1463) and (cgtRNA_3554 or cgtRNA_3556 or cgtRNA_3557 or cgtRNA_3584) Closed in the default model.

7. Glycyl-tRNA synthetase, EC 6.1.1.14
   ATP + tRNA(Gly) + Glycine → AMP + Diphosphate + Glycyl-tRNA(Gly)  (cytosol)
   Genes: cg2499 and (cgtRNA_3562 or cgtRNA_3565 or cgtRNA_3567 or cgtRNA_3574 or cgtRNA_3587) Closed in the default model.

8. Histidyl-tRNA synthetase, EC 6.1.1.21
   ATP + L-Histidine + tRNA(His) → AMP + Diphosphate + L-Histidyl-tRNA(His)  (cytosol)
   Genes: cg1885 and cgtRNA_3576

9. Isoleucyl-tRNA synthetase, EC 6.1.1.5
   ATP + tRNA(Ile) + L-Isoleucine → AMP + Diphosphate + L-Isoleucyl-tRNA(Ile)  (cytosol)
   Genes: cg2359 and (cgtRNA_3528 or cgtRNA_2531) Closed in the default model.

10. Leucyl-tRNA synthetase, EC 6.1.1.4
   ATP + L-Leucine + tRNA(Leu) → AMP + Diphosphate + L-Leucyl-tRNA(Leu)  (cytosol)
   Genes: cg3346 and (cgtRNA_3533 or cgtRNA_3551 or cgtRNA_3558 or cgtRNA_3560 or cgtRNA_3561 or cgtRNA_3579) Closed in the default model.

11. Methionyl-tRNA synthetase, EC 6.1.1.10
   ATP + L-Methionine + tRNA(Met) → AMP + Diphosphate + L-Methionyl-tRNA (Met)  (cytosol)
   Genes: cg1017 and (cgtRNA_3545 or cgtRNA_3547 or cgtRNA_3548 or cgtRNA_3570) Closed in the default model.

12. Methionyl-tRNA formyltransferase, EC 2.1.2.9
   10-Formyltetrahydrofolate + L-Methionyl-tRNA (Met) → H+ + N-Formylmethionyl-tRNA + 5,6,7,8-Tetrahydrofolate  (cytosol)
   Genes: cg1803 or cg1017 Closed in the default model.

13. Phenylalanyl-tRNA synthetase, EC 6.1.1.20
   ATP + L-Phenylalanine + tRNA(Phe) → AMP + Diphosphate + L-Phenylalanyl-tRNA(Phe)  (cytosol)
   Genes: (cg1574 and cg1575) and cgtRNA_3581 Closed in the default model.

14. Prolyl-tRNA synthetase, EC 6.1.1.15
   ATP + L-Proline + tRNA(Pro) → AMP + Diphosphate + L-Prolyl-tRNA(Pro)  (cytosol)
   Genes: cg2185 and (cgtRNA_3540 or cgtRNA_3559 or cgtRNA_3573) Closed in the default model.

15. Seryl-tRNA synthetase, EC 6.1.1.11
   ATP + L-Serine + tRNA(Ser) → AMP + Diphosphate + L-Seryl-tRNA(Ser)  (cytosol)
   Genes: cg3201 and (cgtRNA_3534 or cgtRNA_3535 or cgtRNA_3538 or cgtRNA_3579) Closed in the default model.

16. Seryl-tRNA synthetase (selenocystein), EC 6.1.1.11
   ATP + L-Serine + tRNA(SeCys) → AMP + Diphosphate + L-Seryl-tRNA(Ser)  (cytosol)
   Genes: cg3201 Closed in the default model.

17. Threonyl-tRNA synthetase, EC 6.1.1.3
   ATP + L-Threonine + tRNA(Thr) → AMP + Diphosphate + L-Threonyl-tRNA(Thr)  (cytosol)
   Genes: cg1880 and (cgtRNA_3541 or cgtRNA_3543 or cgtRNA_3544 or cgtRNA_3586) Closed in the default model.

18. Tryptophanyl-tRNA synthetase, EC 6.1.1.2
   ATP + L-Tryptophan + tRNA(Trp) → AMP + Diphosphate + L-Tryptophanyl-tRNA(Trp)  (cytosol)
   Genes: cg0779 and cgtRNA_3546 Closed in the default model.

19. Valyl-tRNA synthetase, EC 6.1.1.9
   ATP + L-Valine + tRNA(Val) → AMP + Diphosphate + L-Valyl-tRNA(Val)  (cytosol)
   Genes: cg2609 and (cgtRNA_3563 or cgtRNA_3566 or cgtRNA_3568 or cgtRNA_3569) Closed in the default model.

20. Asparaginyl-tRNA synthetase, EC 6.1.1.22
   ATP + L-Asparagine + tRNA(Asn) → AMP + Diphosphate + L-Asparaginyl-tRNA(Asn)  (cytosol)
   Genes: cgtRNA_3571 or cgtRNA_3572

21. Lysyl-tRNA synthetase, EC 6.1.1.6
   ATP + L-Lysine + tRNA(Lys) → AMP + Diphosphate + L-Lysine-tRNA (Lys)  (cytosol)
   Genes: cg2974 and (cgtRNA_3577 or cgtRNA_3578 or cgtRNA_3585) Closed in the default model.

Genes: cg1838, cgtRNA_3529, cgtRNA_3530, cgtRNA_3532, cgtRNA_3580, cg1333, cgtRNA_3536, cgtRNA_3537, cgtRNA_3549, cgtRNA_3552, cgtRNA_3575, cg1841, cg3208, cg1420, cgtRNA_3582, cgtRNA_3583, cg2924, cg0443, cgtRNA_3564, cg1803, cg1017, cg1404, cg1203, cgtRNA_3550, cgtRNA_3553, cgtRNA_3555, cg0289, cg1463, cgtRNA_3554, cgtRNA_3556, cgtRNA_3557, cgtRNA_3584, cg2499, cgtRNA_3562, cgtRNA_3565, cgtRNA_3567, cgtRNA_3574, cgtRNA_3587, cg1885, cgtRNA_3576, cg2359, cgtRNA_3528, cgtRNA_2531, cg3346, cgtRNA_3533, cgtRNA_3551, cgtRNA_3558, cgtRNA_3560, cgtRNA_3561, cgtRNA_3579, cgtRNA_3545, cgtRNA_3547, cgtRNA_3548, cgtRNA_3570, cg1574, cg1575, cgtRNA_3581, cg2185, cgtRNA_3540, cgtRNA_3559, cgtRNA_3573, cg3201, cgtRNA_3534, cgtRNA_3535, cgtRNA_3538, cg1880, cgtRNA_3541, cgtRNA_3543, cgtRNA_3544, cgtRNA_3586, cg0779, cgtRNA_3546, cg2609, cgtRNA_3563, cgtRNA_3566, cgtRNA_3568, cgtRNA_3569, cgtRNA_3571, cgtRNA_3572, cg2974, cgtRNA_3577, cgtRNA_3578, cgtRNA_3585

Subsystem: tRNA Charging